One subsystem of 1262741.0 (lanl/friendlyNets), a genome-scale metabolic model of Bacteroides sp. CAG:530: 12 reactions and 10 genes.
The model file names no subsystems; reactions are grouped by the subsystem or pathway that their identifiers have in BiGG, VMH, KEGG or MetaCyc, so a group may be only a fragment of its pathway.

1. acetyl-CoA:3-methyl-2-oxobutanoate C-acetyltransferase (thioester-hydrolysing, carboxymethyl-forming), EC 2.3.3.13, 4.1.3.12
   H2O + Acetyl-CoA + 3-Methyl-2-oxobutanoate → 2-Isopropylmalate + CoA + H+  (cytosol)
   Genes: CDA75129.1 or CDA75130.1

2. 2-Isopropylmalate hydro-lyase, EC 4.2.1.33
   2-Isopropylmalate ⇌ H2O + 2-Isopropylmaleate  (cytosol)
   Genes: CDA75131.1 or (CDA75132.1 and CDA75131.1) or CDA75132.1

3. 3-Isopropylmalate hydro-lyase, EC 4.2.1.33
   3-Isopropylmalate ⇌ 2-Isopropylmaleate + H2O  (cytosol)
   Genes: CDA75131.1 or (CDA75132.1 and CDA75131.1) or CDA75132.1

4. (R)-2,3-Dihydroxy-3-methylpentanoate:NADP+ oxidoreductase (isomerizing), EC 1.1.1.86
   2,3-Dihydroxy-3-methylvalerate + NADP ⇌ (R)-3-Hydroxy-3-methyl-2-oxopentanoate + NADPH + H+  (cytosol)
   Genes: CDA77835.1

5. 3-Isopropylmalate:NAD+ oxidoreductase, EC 1.1.1.85
   NAD + 3-Isopropylmalate ⇌ 2-isopropyl-3-oxosuccinate + NADH + H+  (cytosol)
   Genes: CDA75134.1

6. 2-Oxo-4-methyl-3-carboxypentanoate decarboxylation
   H+ + 2-isopropyl-3-oxosuccinate → CO2 + 4MOP  (cytosol)

7. (R)-2,3-Dihydroxy-3-methylpentanoate hydro-lyase, EC 4.2.1.9
   2,3-Dihydroxy-3-methylvalerate → H2O + 3MOP  (cytosol)
   Genes: CDA77830.1

8. (2R,3S)-3-methylmalate:NAD+ oxidoreductase, EC 1.1.1.85
   NADH + CO2 + 2-Oxobutyrate ⇌ D-erythro-3-Methylmalate + NAD  (cytosol)
   Genes: CDA75134.1

9. (R)-2,3-Dihydroxy-3-methylbutanoate:NADP+ oxidoreductase (isomerizing), EC 1.1.1.86
   NADP + 2,3-Dihydroxy-isovalerate ⇌ 2-Oxo-3-hydroxyisovalerate + NADPH + H+  (cytosol)
   Genes: CDA77835.1

10. rxn05109, EC 2.3.1.182
   H2O + Pyruvate + Acetyl-CoA → D-Citramalate + CoA + H+  (cytosol)
   Genes: CDA75133.1

11. pyruvate:2-oxobutanoate acetaldehydetransferase (decarboxylating), EC 2.2.1.6
   Pyruvate + H+ + 2-Oxobutyrate → 2-Aceto-2-hydroxybutanoate + CO2  (cytosol)
   Genes: CDA77833.1 or CDA77832.1

12. (S)-2-Aceto-2-hydroxybutanoate:NADP+ oxidoreductase (isomerizing), EC 1.1.1.86, 5.4.99.3
   2-Aceto-2-hydroxybutanoate → (R)-3-Hydroxy-3-methyl-2-oxopentanoate  (cytosol)

Genes: CDA75129.1, CDA75130.1, CDA77835.1, CDA75131.1, CDA75132.1, CDA75134.1, CDA77830.1, CDA75133.1, CDA77833.1, CDA77832.1

Subsystem: Valine, leucine and isoleucine biosynthesis